SRR9275274.asm1 (Gibbons-Lab/2021_microbiome_course_data): Amino Acid Metabolism
Organism: an organism or community that the file does not name
51 reactions and 23 genes.
The model file names no subsystems; reactions are grouped by the subsystem or pathway that their identifiers have in BiGG, VMH, KEGG or MetaCyc, so a group may be only a fragment of its pathway.

- (S)-2-Acetolactate -> 2-Oxo-3-hydroxyisovalerate in the cytosol. 2-Acetolactate methylmutase, encoded by k141_38_109.
- (R)-2,3-Dihydroxy-3-methylbutanoate + NADP+ <-> 2-Oxo-3-hydroxyisovalerate + H+ + NADPH in the cytosol. (R)-2,3-Dihydroxy-3-methylbutanoate:NADP+ oxidoreductase, encoded by k141_38_109.
- 2 methylbutyraldehyde + H2O + NAD+ <-> 2 methyl butanoic acid + 2 H+ + NADH in the cytosol. 2 methylbutanal dehydrogenase acid forming, no gene assigned.
- (S)-2-Acetolactate + Thiamine diphosphate <-> Hydroxy ethyl Thiamin diphosphate + Pyruvate in the cytosol. Acetolactate synthase (EC 2.2.1.6), encoded by k141_38_112.
- O-Acetyl-L-serine + Reduced thioredoxin + Thiosulfate -> Acetate + L-Cysteine + Sulfite + Oxidized thioredoxin + H+ in the cytosol. O3-Acetyl-L-serine acetate-lyase (adding hydrogen sulfide), encoded by k141_90_61.
- 2-Oxoglutarate + L-Cysteine -> L-Glutamate + Mercaptopyruvate in the cytosol. Aspartate transaminase, encoded by k141_8_12.
- Ala L glu L + H2O <-> L-Alanine + L-Glutamate in the cytosol. Aminopeptidase, encoded by k141_38_41.
- L-Alanine + H2O + NAD+ -> H+ + NADH + Ammonium + Pyruvate in the cytosol. L-alanine dehydrogenase (EC 1.4.1.1), encoded by k141_70_29. Rhea 18405, 18406; KEGG R00396; MetaNetX MNXR95687.
- Ala-Gln + H2O <-> L-Alanine + L-Glutamine in the cytosol. Aminopeptidase, encoded by k141_38_41.
- Ala L asp L + H2O <-> L-Alanine + L-Aspartate in the cytosol. Aminopeptidase, encoded by k141_38_41.
- H2O + H+ + Met L ala L C8H16N2O3S <-> L-Alanine + L-Methionine in the cytosol. Aminopeptidase, encoded by k141_38_41.
- Ala-L-Thr-L + H2O <-> L-Alanine + L-Threonine in the cytosol. Aminopeptidase, encoded by k141_38_41.
- L-alanylglycine + H2O <-> L-Alanine + Glycine in the cytosol. Aminopeptidase, encoded by k141_38_41.
- Ala-Leu + H2O <-> L-Alanine + L-Leucine in the cytosol. Aminopeptidase, encoded by k141_38_41.
- Ala-His + H2O <-> L-Alanine + L-Histidine in the cytosol. Aminopeptidase, encoded by k141_38_41.
- Gly-Leu + H2O <-> Glycine + L-Leucine + H+ in the cytosol. Gly-Leu aminopeptidase, encoded by k141_38_41.
- Gly asn L + H2O <-> L-Asparagine + Glycine in the cytosol. Aminopeptidase, encoded by k141_38_41.
- Gly asp L + H2O <-> L-Aspartate + Glycine in the cytosol. Aminopeptidase, encoded by k141_38_41.
- L-Aspartate + ATP + L-Citrulline -> AMP + N(omega)-(L-Arginino)succinate + Diphosphate + H+ in the cytosol. Argininosuccinate synthase, reversible, encoded by k141_32_102.
- L-Arogenate + Oxaloacetate <-> L-Aspartate + Prephenate + H+ in the cytosol. L-Aspartate 2-oxoglutarate aminotransferase, encoded by k141_78_31.
- Gly-Gln + H2O <-> L-Glutamine + Glycine in the cytosol. Aminopeptidase, encoded by k141_38_41.
- 2 ATP + L-Glutamine + H2O + Bicarbonate -> 2 ADP + Carbamoyl phosphate + L-Glutamate + 2 H+ + Phosphate in the cytosol. Carbamoyl-phosphate synthase (glutamine-hydrolysing), encoded by k141_23_100 and k141_23_99.
- Gly glu L + H2O <-> L-Glutamate + Glycine in the cytosol. Aminopeptidase, encoded by k141_38_41.
- Gly-Met + H2O <-> Glycine + L-Methionine in the cytosol. Aminopeptidase, encoded by k141_38_41.
- Gly-Cys + H2O <-> L-Cysteine + Glycine + H+ in the cytosol. Gly-Cys aminopeptidase, encoded by k141_38_41.
- Gly-Phe + H2O <-> Glycine + L-Phenylalanine + H+ in the cytosol. Gly-Phe aminopeptidase, encoded by k141_38_41.
- Gly-Tyr + H2O <-> Glycine + L-Tyrosine + H+ in the cytosol. Gly-Try aminopeptidase, encoded by k141_38_41.
- Gly pro L C7H12N2O3 + H2O -> Glycine + H+ + L-Proline in the cytosol. Aminopeptidase, encoded by k141_38_41.
- H2O + Lysine-glutamine-glycine tripeptide -> L-Glutamate + Glycine + L-Lysine in the cytosol. Aminopeptidase, encoded by k141_38_41.
- Glycine-glycine-glutamine tripeptide + H2O -> L-Glutamine + 2 Glycine in the cytosol. Aminopeptidase, encoded by k141_38_41.
- H2O + Serine-glutamine-glycine tripeptide -> L-Glutamate + Glycine + L-Serine in the cytosol. Aminopeptidase, encoded by k141_38_41.
- 4-Phospho-L-aspartate + NADPH + H+ <-> L-Aspartate 4-semialdehyde + NADP+ + Phosphate in the cytosol. Aspartate-semialdehyde dehydrogenase, encoded by k141_19_26.
- L-Aspartate 4-semialdehyde + H+ + NADPH + Putrescine -> Carboxyspermidine + H2O + NADP+ in the cytosol. Carboxyspermidine dehydrogenase (EC 1.5.1.43), encoded by k141_28_48. Rhea 34111, 34112; KEGG R09079; MetaNetX MNXR96936.
- Carboxyspermidine + H+ -> CO2 + Spermidine in the cytosol. Carboxynorspermidine decarboxylase (EC 4.1.1.96), encoded by k141_51_53. Rhea 34095, 34096; KEGG R09081; MetaNetX MNXR96935.
- O-Acetyl-L-serine + L-Homocysteine -> Acetate + L-Cystathionine + H+ in the cytosol. Cystathionine gamma-lyase, encoded by k141_89_182.
- D-Erythrose 4-phosphate + H2O + Phosphoenolpyruvate -> 2-Dehydro-3-deoxy-D-arabino-heptonate 7-phosphate + Phosphate in the cytosol. 3-deoxy-D-arabino-heptulosonate 7-phosphate synthetase, encoded by k141_49_19.
- Acetyl-CoA + 2-Oxoglutarate + H2O + 2 H+ -> CoA + 2 Hydroxybutane 1 2 4 tricarboxylate C7H7O7 in the cytosol. Homocitrate synthase, encoded by k141_89_361. MetaNetX MNXR100572.
- 3-Carboxy-2-hydroxy-4-methylpentanoate + NAD+ -> (2S)-2-isopropyl-3-oxosuccinate + H+ + NADH in the cytosol. 3-isopropylmalate dehydrogenase, encoded by k141_89_356.
- (2S)-2-isopropyl-3-oxosuccinate + H+ -> 4-Methyl-2-oxopentanoate + CO2 in the cytosol. (2S)-2-isopropyl-3-oxosuccinate decarboxylation (spontaneous), no gene assigned.
- LL-2,6-Diaminoheptanedioate + 2-Oxoglutarate -> L-Glutamate + H2O + H+ + 2,3,4,5-Tetrahydrodipicolinate in the cytosol. LL-diaminopimelate aminotransferase (EC 2.6.1.83), encoded by k141_23_133. Rhea 23988, 23989; KEGG R07613; MetaNetX MNXR97144.
- L-Histidinol + NAD+ -> H+ + L-Histidinal + NADH in the cytosol. L-Histidinol NAD oxidoreductase, encoded by k141_28_75.
- H2O + L-Histidinal + NAD+ -> 2 H+ + L-Histidine + NADH in the cytosol. L-Histidinal NAD oxidoreductase, encoded by k141_28_75.
- H2O + 1-(5-Phosphoribosyl)-ATP -> Diphosphate + 1-(5-Phosphoribosyl)-AMP + H+ in the cytosol. Phosphoribosyl-ATP pyrophosphatase, encoded by k141_78_53.
- 2-Methylbutanoyl-CoA + Phosphate -> 2 methylbutanoyl p + CoA in the cytosol. 2 oxobutanoyl coa phosphotransacetylation, encoded by k141_19_8.
- 2 methylbutanoyl p + ADP -> 2 methyl butanoic acid + ATP in the cytosol. 2 methylbutanoyl p acyl kinase, encoded by k141_19_7.
- Isovaleryl-CoA + Phosphate -> CoA + Isovaleryl phosphate in the cytosol. Isovaleryl coa phosphotransacetylation, encoded by k141_19_8.
- ADP + Isovaleryl phosphate -> 3 methylbutanoic acid + ATP in the cytosol. Isovaleryl p acyl kinase, encoded by k141_19_7.
- Isobutyryl-CoA + Phosphate -> CoA + Isobutyryl phosphate in the cytosol. Isobutyryl phosphotransacetylase, encoded by k141_19_8.
- ADP + Isobutyryl phosphate -> 2 methylpropanoic acid + ATP in the cytosol. Isobutyryl p acyl kinase, encoded by k141_19_7.
- 2 methylpropanoic acid [cytosol] + H+ [cytosol] <-> 2 methylpropanoic acid [extracellular space] + H+ [extracellular space]. 2 methylpropanoic acid transport H symport, no gene assigned.
- ATP + Shikimate -> ADP + Shikimate 5-phosphate + H+ in the cytosol. Shikimate kinase, encoded by k141_30_181.